Cardiolipin Biosynthesis CL(i-12:0/i-16:0/i-21:0/i-12:0) (SMP0052630, PW053538)

Organism: Homo sapiens
Category: Disease

Summary
Cardiolipin (CL) is an important component of the inner mitochondrial membrane where it constitutes about 20% of the total lipid composition. It is essential for the optimal function of numerous enzymes that are involved in mitochondrial energy metabolism. (Wikipedia) Cardiolipin biosynthesis occurs mainly in the mitochondria, but there also exists an alternative synthesis route for CDP-diacylglycerol that takes place in the endoplasmic reticulum. This second route may supplement this pathway. All membrane-localized enzymes are coloured dark green in the image. First, dihydroxyacetone phosphate (or glycerone phosphate) from glycolysis is used by the cytosolic enzyme glycerol-3-phosphate dehydrogenase [NAD(+)] to synthesize sn-glycerol 3-phosphate. Second, the mitochondrial outer membrane enzyme glycerol-3-phosphate acyltransferase esterifies an acyl-group to the sn-1 position of sn-glycerol 3-phosphate to form 1-acyl-sn-glycerol 3-phosphate (lysophosphatidic acid or LPA). Third, the enzyme 1-acyl-sn-glycerol-3-phosphate acyltransferase converts LPA into phosphatidic acid (PA or 1,2-diacyl-sn-glycerol 3-phosphate) by esterifying an acyl-group to the sn-2 position of the glycerol backbone. PA is then transferred to the inner mitochondrial membrane to continue cardiolipin synthesis. Fourth, magnesium-dependent phosphatidate cytidylyltransferase catalyzes the conversion of PA into CDP-diacylglycerol. Fifth, CDP-diacylglycerol--glycerol-3-phosphate 3-phosphatidyltransferase synthesizes phosphatidylglycerophosphate (PGP). Sixth, phosphatidylglycerophosphatase and protein-tyrosine phosphatase dephosphorylates PGP to form phosphatidylglycerol (PG). Last, cardiolipin synthase catalyzes the synthesis of cardiolipin by transferring a phosphatidyl group from a second CDP-diacylglycerol to PG. It requires a divalent metal cation cofactor. Newly synthesized cardiolipins undergo remodeling, a process carried out by the enzyme tafazzin. A mutated tafazzin gene disrupts this post-synthetic remodeling and causes Barth syndrome (BTHS), an X-linked human disease (PMID: 16973164). BTHS patients seem to lack acyl specificity and consequently, many potential cardiolipin species can exist (PMID: 16226238).

Reactions and transport
1. NADH + Dihydroxyacetone phosphate + Hydrogen Ion => NAD + Glycerol 3-phosphate; catalyst: Glycerol-3-phosphate dehydrogenase [NAD(+)], cytoplasmic (GPD1)
2. Isododecanoyl-CoA + Glycerol 3-phosphate => Coenzyme A + LPA(i-12:0/0:0); catalyst: Glycerol-3-phosphate acyltransferase 1, mitochondrial (GPAM)
3. LPA(i-12:0/0:0) + Isohexadecanoyl-CoA => Coenzyme A + PA(i-12:0/i-16:0); catalyst: 1-acyl-sn-glycerol-3-phosphate acyltransferase epsilon (AGPAT5)
4. Cytidine triphosphate + PA(i-12:0/i-16:0) => CDP-DG(i-12:0/i-16:0) + Pyrophosphate; catalyst: Phosphatidate cytidylyltransferase 2 (CDS2); EC 2.7.7.41
5. CDP-DG(i-12:0/i-16:0) + Glycerol 3-phosphate => Cytidine monophosphate + PGP(i-12:0/i-16:0); catalyst: CDP-diacylglycerol--glycerol-3-phosphate 3-phosphatidyltransferase, mitochondrial (PGS1); EC 2.7.8.5
6. Water + PGP(i-12:0/i-16:0) => PG(i-12:0/i-16:0) + Phosphate; catalyst: Phosphatidylglycerophosphatase and protein-tyrosine phosphatase 1 (PTPMT1)
7. CDP-DG(i-21:0/i-12:0) + PG(i-12:0/i-16:0) => CL(i-12:0/i-16:0/i-21:0/i-12:0) + Cytidine monophosphate; catalyst: Cardiolipin synthase (CRLS1)

Linked pathways
Glycolysis via Dihydroxyacetone phosphate

Proteins
Phosphatidate cytidylyltransferase 2 (CDS2, O95674); Cardiolipin synthase (CRLS1, Q9UJA2); CDP-diacylglycerol--glycerol-3-phosphate 3-phosphatidyltransferase, mitochondrial (PGS1, Q32NB8); Glycerol-3-phosphate acyltransferase 1, mitochondrial (GPAM, Q9HCL2); Glycerol-3-phosphate dehydrogenase [NAD(+)], cytoplasmic (GPD1, P21695); Phosphatidylglycerophosphatase and protein-tyrosine phosphatase 1 (PTPMT1, Q8WUK0); 1-acyl-sn-glycerol-3-phosphate acyltransferase epsilon (AGPAT5, Q9NUQ2)

Metabolites
CDP-DG(i-12:0/i-16:0); CDP-DG(i-21:0/i-12:0); CL(i-12:0/i-16:0/i-21:0/i-12:0); Coenzyme A; Cytidine monophosphate; Cytidine triphosphate; Dihydroxyacetone phosphate; Glycerol 3-phosphate; Hydrogen Ion; Isododecanoyl-CoA; Isohexadecanoyl-CoA; LPA(i-12:0/0:0); NAD; NADH; PA(i-12:0/i-16:0); PG(i-12:0/i-16:0); PGP(i-12:0/i-16:0); Phosphate; Pyrophosphate; Water

References
PMID 16678169, PMID 21173190, PMID 22409430, PMID 18238778, PMID 16460752, PMID 24549054, PMID 7772607, PMID 14702039, PMID 17974005